Bacterial chemotaxis - Bordetella bronchiseptica MO149
KEGG pathway bbm02030
Organism: Bordetella bronchiseptica MO149 (Prokaryotes > Bacteria > Betaproteobacteria > Bordetella)
Projected from a reference pathway through KEGG orthologs, so not all of it need apply to this organism.
Class: Cellular Processes > Cell motility

Interactions and regulation (reference wiring, genes placed by orthology):
  Key: -> activation, -| inhibition, => induced expression, =| repressed expression, --- binding, -+- dissociation, ..> indirect effect, -/- lost interaction, ... state change.
  cheA -> cheY; cheB (phosphorylation)
  cheB -> tsr group (tsr, cheM, tar, cheD, BN115_2189 [mcp], BN115_1155 [mcp]); BN115_2038 [aer]/BN115_2548 [aer] (demethylation, inhibition)
  BN115_2038 [aer]/BN115_2548 [aer] -> the complex of cheW + cheA
  tsr group -> the complex of cheW + cheA
  cheY ..> the complex of fliN + fliM + fliG
  the complex of fliN + fliM + fliG ..> the complex of motA + motB
  BN115_4127 [cheD] -> tsr group; BN115_2038 [aer]/BN115_2548 [aer]
  cheR -> tsr group; BN115_2038 [aer]/BN115_2548 [aer] (methylation, inhibition)
  cheZ -| cheY (dephosphorylation)
  fliN -| cheY (dephosphorylation)
  D-Ribose -> BN115_2411 [rbsB]
  Serine -> cheM group (tsr, cheM, tar, cheD)
  cheM group -> the complex of cheW + cheA

Genes:
  BN115_2189: methyl-accepting chemotaxis protein [K03406]
  BN115_1155: methyl-accepting chemotaxis protein [K03406]
  tsr (BN115_2574): methyl-accepting chemotaxis protein I [K05874]
  cheM (BN115_2549): methyl-accepting chemotaxis protein [K05874]
  tar (BN115_2551): methyl-accepting chemotaxis protein (pseudogene) [K05874]
  cheD (BN115_2552): methyl-accepting chemotaxis protein I [K05874]
  BN115_2038: probable methyl-accepting chemotaxis protein [K03776]
  BN115_2548: methyl-accepting chemotaxis protein [K03776]
  BN115_2411: Putative sugar ABC transport system,substrate-binding protein [K10439]
  cheA (BN115_2576): chemotaxis protein CheA [K03407; EC 2.7.13.3]
  cheW (BN115_2575): chemotaxis protein CheW [K03408]
  cheY (BN115_2571): chemotaxis protein CheY [K03413]
  cheY (BN115_2577): chemotaxis protein CheY [K03413]
  cheZ (BN115_2570): chemotaxis protein CheZ [K03414]
  cheB (BN115_2572): protein-glutamate methylesterase [K03412; EC 3.1.1.61, 3.5.1.44]
  BN115_4127: conserved hypothetical protein [K03411; EC 3.5.1.44]
  cheR (BN115_2573): chemotaxis protein methyltransferase [K00575; EC 2.1.1.80]
  fliG (BN115_2536): flagellar motor switch protein FliG [K02410]
  fliM (BN115_2542): flagellar motor switch protein FliM [K02416]
  fliN (BN115_2543): flagellar motor switch protein [K02417]
  motA (BN115_2579): chemotaxis protein MotA [K02556]
  motB (BN115_2578): chemotaxis protein MotB [K02557]
